One subsystem of Klebsiella_pneumoniae_subsp._pneumoniae_HS11286_Metacyc (JunGeng/Microbiota-D3), a genome-scale metabolic model of Klebsiella pneumoniae subsp. pneumoniae HS11286: 11 reactions and 21 genes.

1. dihydroxyacetone kinase;dihdyroxyacetone kinase, EC 2.7.1.29
   ATP + dihydroxyacetone -> ADP + glycerone phosphate + H+  (system)
   Genes: KPHS_46300

2. fructose-bisphosphate aldolase;fructose-1,6-bisphosphate aldolase;D-fructose-1,6-bisphosphate D-glyceraldehyde-3-phosphate-lyase (glycerone-phosphate-forming);fructose bisphosphate aldolase;D-fructose 1,6-bisphosphate aldolase, EC 4.1.2.13
   beta-D-fructose 1,6-bisphosphate <-> glycerone phosphate + D-glyceraldehyde 3-phosphate  (system)
   Genes: KPHS_09930 or KPHS_36090 or KPHS_44200

3. triose phosphate isomerase;D-glyceraldehyde-3-phosphate aldose-ketose-isomerase;triosephosphate isomerase;triose-phosphate isomerase, EC 5.3.1.1
   D-glyceraldehyde 3-phosphate <-> glycerone phosphate  (system)
   Genes: KPHS_51710

4. glyceraldehyde-3-phosphate dehydrogenase;NAD-dependent glyceraldehyde-3-phosphate dehydrogenase;NAD+-dependent glyceraldehyde-3-phosphate dehydrogenase;glyceraldehyde 3-phosphate dehydrogenase, EC 1.2.1.12
   D-glyceraldehyde 3-phosphate + NAD+ + phosphate <-> 3-phospho-D-glyceroyl-phosphate + NADH + H+  (system)
   Genes: KPHS_20800 or KPHS_24060 or KPHS_26520

5. phosphoglycerate kinase;3-phosphoglycerate kinase, EC 2.7.2.3
   ATP + 3-phospho-D-glycerate <-> ADP + 3-phospho-D-glyceroyl-phosphate  (system)
   Genes: KPHS_44210

6. transketolase;D-fructose 6-phosphate:D-glyceraldehyde-3-phosphate glycolaldehydetransferase, EC 2.2.1.1
   D-erythrose 4-phosphate + D-xylulose 5-phosphate <-> beta-D-fructofuranose 6-phosphate + D-glyceraldehyde 3-phosphate  (system)
   Genes: KPHS_14340 or KPHS_16570 or KPHS_38690 or KPHS_44230

7. transaldolase, EC 2.2.1.2
   Sedoheptulose7-phosphate + D-glyceraldehyde 3-phosphate <-> D-erythrose 4-phosphate + beta-D-fructofuranose 6-phosphate  (system)
   Genes: KPHS_07180 or KPHS_38680

8. transketolase;sedoheptulose-7-phosphate:D-glyceraldehyde-3-phosphate glycoaldehyde transferase, EC 2.2.1.1
   Sedoheptulose7-phosphate + D-glyceraldehyde 3-phosphate <-> ribose-5-phosphate + D-xylulose 5-phosphate  (system)
   Genes: KPHS_14340 or KPHS_16570 or KPHS_38690 or KPHS_44230

9. ribose-5-phosphate isomerase;ribose-5-phosphate isomerase A;ribose 5-phosphate isomerase, EC 5.3.1.6
   ribose-5-phosphate <-> D-ribulose 5-phosphate  (system)
   Genes: KPHS_44140

10. ribulose-phosphate 3-epimerase;ribulose phosphate 3-epimerase;pentose-5-phosphate 3-epimerase, EC 5.1.3.1
   D-ribulose 5-phosphate <-> D-xylulose 5-phosphate  (system)
   Genes: KPHS_49090

11. fructose-1,6-bisphosphatase;fructose 1,6-bisphosphatase;fructose-1,6-biphosphate phosphatase, EC 3.1.3.11
   beta-D-fructose 1,6-bisphosphate + H2O -> beta-D-fructofuranose 6-phosphate + phosphate  (system)
   Genes: KPHS_04690 or KPHS_10650 or KPHS_16040 or KPHS_51670

Genes: KPHS_46300, KPHS_20800, KPHS_24060, KPHS_26520, KPHS_04690, KPHS_10650, KPHS_16040, KPHS_51670, KPHS_09930, KPHS_36090, KPHS_44200, KPHS_14340, KPHS_16570, KPHS_38690, KPHS_44230, KPHS_49090, KPHS_44140, KPHS_51710, KPHS_07180, KPHS_38680, KPHS_44210

Subsystem: formaldehyde assimilation III (dihydroxyacetone cycle)